Reactions with no subsystem in Staphylococcus aureus M0055
Subsystem of AGORA2 Staphylococcus aureus M0055, a genome-scale metabolic model of Staphylococcus aureus M0055, version 2.01. It holds 15 reactions and 21 genes.

1. ATP synthase (four protons for one ATP), EC 3.6.3.14
   ADP [cytosol] + 4 H+ [extracellular space] + phosphate [cytosol] -> ATP [cytosol] + H2O [cytosol] + 3 H+ [cytosol]
   Genes: UEW_RS14065 and UEW_RS14075 and unknown gene and UEW_RS14080 and unknown gene and UEW_RS14060 and UEW_RS14070 and unknown genes
   MetaNetX MNXR81785

2. cytochrome oxidase bd (ubiquinol-8: 2 protons), EC 1.10.3.14
   2 H+ [cytosol] + 0.5 O2 [cytosol] + Ubiquinol-8 [cytosol] -> H2O [cytosol] + 2 H+ [extracellular space] + Ubiquinone-8 [cytosol]
   Genes: 1158508.3.925.peg or 1158508.3.926_19.peg
   MetaNetX MNXR55178

3. hydrogenase (ubiquinone-8: 2 protons), EC 1.12.99.6
   Hydrogen [cytosol] + 2 H+ [cytosol] + Ubiquinone-8 [cytosol] -> 2 H+ [extracellular space] + Ubiquinol-8 [cytosol]
   Genes: unknown genes and UEW_RS08100
   MetaNetX MNXR69266

4. NADH dehydrogenase (ubiquinone-8 ), EC 1.6.5.3
   H+ + NADH + Ubiquinone-8 -> NAD+ + Ubiquinol-8  (cytosol)
   Genes: (UEW_RS07340 or UEW_RS07355) or UEW_RS05005
   MetaNetX MNXR83430

5. Nitrate reductase (Ubiquinol-8), EC 1.7.99.4
   2 H+ [cytosol] + Nitrate [cytosol] + Ubiquinol-8 [cytosol] -> H2O [cytosol] + 2 H+ [extracellular space] + Nitrite [cytosol] + Ubiquinone-8 [cytosol]
   Genes: 1158508.3.2299_3.peg or 1158508.3.2300_4.peg or 1158508.3.2301_2.peg or 1158508.3.2302_1.peg
   MetaNetX MNXR55771

6. nitrite Reductase (NADH), EC 1.7.1.15
   5 H+ + 3 NADH + Nitrite -> 2 H2O + 3 NAD+ + Ammonium  (cytosol)
   Genes: 1158508.3.2304_52.peg or 1158508.3.2305_49.peg
   MetaNetX MNXR83471

7. Nitrite reductase (NADP), EC 1.7.1.4
   5 H+ + 3 NADPH + Nitrite -> 2 H2O + 3 NADP+ + Ammonium  (cytosol)
   Genes: 1158508.3.2304_52.peg or 1158508.3.2305_49.peg
   MetaNetX MNXR83472

8. Cytochrome oxidase, proton pump (Menaquinol), EC 1.10.3.12
   4 H+ [cytosol] + Menaquinol 8 [cytosol] + 0.5 O2 [cytosol] -> H2O [cytosol] + 4 H+ [extracellular space] + Menaquinone 8 [cytosol]
   Genes: 1158508.3.898_10.peg or 1158508.3.899_9.peg or 1158508.3.900_11.peg or 1158508.3.901_12.peg

9. NADH dehydrogenase (menaquinone-8 & 0 protons), EC 1.6.5.3
   H+ + Menaquinone 8 + NADH -> Menaquinol 8 + NAD+  (cytosol)
   Genes: (UEW_RS07340 or UEW_RS07355) or UEW_RS05005
   MetaNetX MNXR83428

10. cytochrome oxidase bd (menaquinol-8: 2 protons), EC 1.10.3.12
   2 H+ [cytosol] + Menaquinol 8 [cytosol] + 0.5 O2 [cytosol] -> H2O [cytosol] + 2 H+ [extracellular space] + Menaquinone 8 [cytosol]
   Genes: 1158508.3.925.peg or 1158508.3.926_19.peg
   MetaNetX MNXR68616

11. bio1
   0.0030965 10-Formyltetrahydrofolate + 0.0030965 2-Demethylmenaquinone 8 + 0.0030965 5-Methyltetrahydrofolate + 0.0030965 acyl carrier protein + 0.025011 Peptidoglycan polymer (n subunits) + 0.0030965 Adenosylcobalamin + 0.42793 L-alanine + 0.0030965 S-Adenosyl-L-methionine + 0.2467 L-arginine + 0.20083 L-asparagine + 0.20083 L-aspartate + 40.1102 ATP + 0.0030965 calcium(2+) + 0.0030965 Chloride + 0.010648 cardiolipin (tetraoctadecanoyl, n-C18:0) + 0.010648 cardiolipin (14-methyl-hexadecanoyl, anteiso-C17) + 0.010648 cardiolipin (15-methyl-hexadecanoyl, iso-C17) + 0.0030965 CoA + 0.0030965 Co2+ + 0.084104 CTP + 0.0030965 Cu2+ + 0.076147 L-cysteine + 0.021215 dATP + 0.010832 dCTP + 0.010832 dGTP + DNA replication + 0.021215 dTTP + 0.0030965 FAD + 0.0030965 Fe2+ + 0.0030965 Fe3+ + 0.21909 L-glutamine + 0.21909 L-glutamate + 0.50987 Glycine + 0.001806 glycerol teichoic acid (n=45), linked, unsubstituted + 0.001806 glycerol teichoic acid (n=45), linked, D-ala substituted + 0.001806 glycerol teichoic acid (n=45), linked, glucose substituted + 0.0030965 Reduced glutathione + 0.13541 GTP + 35.5403 H2O + 0.079264 L-histidine + 0.2418 L-isoleucine + 0.0030965 potassium + 0.37539 L-leucine + 0.28544 L-lysine + 0.1278 L-methionine + 0.0030965 magnesium + 0.0030965 Mn2+ + 0.0030965 Menaquinone 8 + 0.0030965 NAD+ + 0.0030965 NADP+ + 0.010648 phosphatidylethanolamine (dioctadecanoyl, n-C18:0) + 0.010648 Phosphatidylethanolamine (14-methyl-hexadecanoyl, anteiso-C17) + 0.010648 Phosphatidylethanolamine (15-methyl-hexadecanoyl, iso-C17) + 0.010648 Phosphatidylglycerol (dioctadecanoyl, n-C18:0) + 0.010648 Phosphatidylglycerol (14-methyl-hexadecanoyl, anteiso-C17) + 0.010648 Phosphatidylglycerol (15-methyl-hexadecanoyl, iso-C17) + 0.15452 L-phenylalanine + 0.0030965 Protoheme + 0.18435 L-proline + Protein biosynthesis + 0.0030965 Putrescine + 0.0030965 Pyridoxal 5-phosphate + 0.0030965 Ubiquinone-8 + 0.0030965 Riboflavin + RNA transcription + 0.17946 L-serine + 0.0030965 Siroheme + 0.0030965 sulfate + 0.0030965 Spermidine + 0.001885 minor teichoic acid (acetylgalactosamine glucose phosphate, n=30) + 0.001806 teichuronic acid (GlcA + GalNac, 45 repeating unit) + 0.0030965 5,6,7,8-Tetrahydrofolate + 0.0030965 Thiamine diphosphate + 0.21107 L-threonine + 0.047202 L-tryptophan + 0.12068 L-tyrosine + 0.025011 Undecaprenyl diphosphate + 0.001806 UDP-D-glucuronate + 0.090832 UTP + 0.35223 L-valine + 0.0030965 Zinc -> 0.025011 Peptidoglycan polymer (n-1 subunits) + 40 ADP + 0.0030965 apoprotein + Produced biomass + 0.0030965 Cobinamide + 0.0030965 5,6-Dimethylbenzimidazole + 40 H+ + 39.9969 phosphate + 0.48461 Diphosphate  (cytosol)

12. Nitrate reductase (Menaquinol-8), EC 1.7.99.4
   2 H+ [cytosol] + Menaquinol 8 [cytosol] + Nitrate [cytosol] -> H2O [cytosol] + 2 H+ [extracellular space] + Menaquinone 8 [cytosol] + Nitrite [cytosol]
   Genes: 1158508.3.2299_3.peg or 1158508.3.2300_4.peg or 1158508.3.2301_2.peg or 1158508.3.2302_1.peg
   MetaNetX MNXR69545

13. Trimethylamine N-oxide reductase (menaquinol 8), EC 1.6.6.9
   H+ + Menaquinol 8 + Trimethylamine N-oxide -> H2O + Menaquinone 8 + trimethylamine  (cytosol)
   MetaNetX MNXR26708

14. NADH dehydrogenase (demethylmenaquinone-8 & 0 protons), EC 1.6.5.3
   2-Demethylmenaquinone 8 + H+ + NADH -> 2-Demethylmenaquinol 8 + NAD+  (cytosol)
   Genes: (UEW_RS07355 or UEW_RS07340) or UEW_RS05005
   MetaNetX MNXR26765

15. Trimethylamine N-oxide reductase (demethylmenaquinol 8), EC 1.6.6.9
   2-Demethylmenaquinol 8 + H+ + Trimethylamine N-oxide -> 2-Demethylmenaquinone 8 + H2O + trimethylamine  (cytosol)
   MetaNetX MNXR26771